Organism: Homo sapiens
Category: Metabolite Pathway / Metabolic

## Reactions and transport
1. NADH + Dihydroxyacetone phosphate + Hydrogen Ion => NAD + Glycerol 3-phosphate; catalyst: Glycerol-3-phosphate dehydrogenase [NAD(+)], cytoplasmic (GPD1)
2. Eicosanoyl-CoA + Glycerol 3-phosphate => Coenzyme A + LPA(20:0/0:0); catalyst: Glycerol-3-phosphate acyltransferase 1, mitochondrial (GPAM)
3. LPA(20:0/0:0) + Stearidonoyl-CoA => Coenzyme A + PA(20:0/18:4(6Z,9Z,12Z,15Z)); catalyst: 1-acyl-sn-glycerol-3-phosphate acyltransferase alpha (AGPAT1)
4. Water + PA(20:0/18:4(6Z,9Z,12Z,15Z)) => DG(20:0/18:4(6Z,9Z,12Z,15Z)/0:0) + Phosphate; catalyst: Phosphatidate phosphatase LPIN1 (LPIN1)
5. DG(20:0/18:4(6Z,9Z,12Z,15Z)/0:0) + Stearidonoyl-CoA => Coenzyme A + TG(20:0/18:4(6Z,9Z,12Z,15Z)/18:4(6Z,9Z,12Z,15Z)); catalyst: Diacylglycerol O-acyltransferase 1 (DGAT1)

## Linked pathways
Glycolysis via Dihydroxyacetone phosphate

## Proteins
Glycerol-3-phosphate acyltransferase 1, mitochondrial (GPAM, Q9HCL2); Glycerol-3-phosphate dehydrogenase [NAD(+)], cytoplasmic (GPD1, P21695); 1-acyl-sn-glycerol-3-phosphate acyltransferase alpha (AGPAT1, Q99943); Diacylglycerol O-acyltransferase 1 (DGAT1, O75907); Phosphatidate phosphatase LPIN1 (LPIN1, Q14693)

## Metabolites
Coenzyme A; DG(20:0/18:4(6Z,9Z,12Z,15Z)/0:0); Dihydroxyacetone phosphate; Eicosanoyl-CoA; Glycerol 3-phosphate; Hydrogen Ion; LPA(20:0/0:0); NAD; NADH; PA(20:0/18:4(6Z,9Z,12Z,15Z)); Phosphate; Stearidonoyl-CoA; TG(20:0/18:4(6Z,9Z,12Z,15Z)/18:4(6Z,9Z,12Z,15Z)); Water

## Description
A triglyceride (TG, triacylglycerol, TAG, or triacylglyceride) is an ester derived from glycerol and three fatty acids. Triglycerides are the main constituents of body fat in humans and other animals, as well as vegetable fat. They are also present in the blood to enable the bidirectional transference of adipose fat and blood glucose from the liver, and are a major component of human skin oils. (Wikipedia) De novo biosynthesis of triglycerides is also known as the phosphatidic acid pathway, and it is mainly associated with the liver and adipose tissue. All membrane-localized enzymes are coloured dark green in the image. First, dihydroxyacetone phosphate (or glycerone phosphate) from glycolysis is used by the cytosolic enzyme glycerol-3-phosphate dehydrogenase [NAD(+)] to synthesize sn-glycerol 3-phosphate. Second, the mitochondrial outer membrane enzyme glycerol-3-phosphate acyltransferase esterifies an acyl-group to the sn-1 position of sn-glycerol 3-phosphate to form 1-acyl-sn-glycerol 3-phosphate (lysophosphatidic acid or LPA). The next three steps are localized to the endoplasmic reticulum membrane. The enzyme 1-acyl-sn-glycerol-3-phosphate acyltransferase converts LPA into phosphatidic acid (1,2-diacyl-sn-glycerol 3-phosphate) by esterifying an acyl-group to the sn-2 position of the glycerol backbone. Next, magnesium-dependent phosphatidate phosphatase catalyzes the conversion of phosphatidic acid into diacylglycerol. Last, the enzyme diacylglycerol O-acyltransferase synthesizes triacylglycerol from diacylglycerol and a fatty acyl-CoA.

## References
PMID 18238778, PMID 21873652, PMID 16214399, PMID 8944226, PMID 24549054, PMID 7772607, PMID 14702039, PMID 17974005

Pathway: De Novo Triacylglycerol Biosynthesis TG(20:0/18:4(6Z,9Z,12Z,15Z)/18:4(6Z,9Z,12Z,15Z)) (SMP0019381, PW020256)